Ascorbate and aldarate metabolism in Mesorhizobium ciceri bv. biserrulae (strain HAMBI 2942 / LMG 23838 / WSM1271)
Subsystem of Path2Models BMID000000140976, a genome-scale metabolic model of Mesorhizobium ciceri bv. biserrulae (strain HAMBI 2942 / LMG 23838 / WSM1271). It holds 11 reactions and 19 genes.
The model assigns no subsystems; reactions are grouped by the KEGG pathway of their KEGG reaction, so a group may be only a fragment of its pathway. Arrows are two-way because the pipeline did not curate directions.

1. ATP:3-dehydro-L-gulonate 6-phosphotransferase (MNXR165_i), EC 2.7.1.53
   H(+) + 3-dehydro-L-gulonate 6-phosphate + ADP ⇌ ATP + 3-dehydro-L-gulonate  (intracellular)
   Genes: Mesci_1632 or Mesci_5330

2. 2,5-dioxopentanoate:NADP+ 5-oxidoreductase (MNXR5727_i), EC 1.2.1.-, 1.2.1.26, 1.2.1.3
   H2O + NADP(+) + 2,5-dioxopentanoate ⇌ 2 H(+) + 2-oxoglutarate + NADPH  (intracellular)
   Genes: Mesci_0274 or Mesci_1990 or Mesci_5394 or MetaCyc_GHQ5_3465_MONOMER

3. R03277 (MNXR6097_i), EC 4.1.2.20
   pyruvate + 2-hydroxy-3-oxopropanoate ⇌ 2-dehydro-3-deoxy-D-glucarate(2-)  (intracellular)
   Genes: Mesci_6405 or MetaCyc_GHQ5_2622_MONOMER

4. D-glucarate hydro-lyase (MNXR17798_i), EC 4.2.1.40
   H2O + 2-dehydro-3-deoxy-D-glucarate(2-) ⇌ D-glucarate  (intracellular)
   Genes: Mesci_5128

5. D-Glucarate hydro-lyase (MNXR2675_i), EC 4.2.1.40
   H2O + 5-dehydro-4-deoxy-D-glucarate(2-) ⇌ D-glucarate  (intracellular)
   Genes: Mesci_5128

6. D-Glucuronolactone:NAD+ oxidoreductase (MNXR31570_i), EC 1.2.1.3
   3 H(+) + NADH(2-) + D-glucarate ⇌ D-glucurono-6,3-lactone + 2 H2O + NAD(+)  (intracellular)
   Genes: Mesci_0274 or Mesci_1990 or Mesci_5394

7. UDP-glucose:NAD+ 6-oxidoreductase (MNXR24865_i), EC 1.1.1.22
   H2O + UDP-D-glucose(2-) + 2 NAD(+) ⇌ 3 H(+) + 2 NADH(2-) + UDP-alpha-D-glucuronate(3-)  (intracellular)
   Genes: Mesci_0237 or MetaCyc_GHQ5_239_MONOMER

8. L-galactose:NAD+ 1-oxidoreductase (MNXR26808_i), EC 1.1.1.122, 1.1.1.316
   H(+) + NADH(2-) + L-galactono-1,4-lactone ⇌ L-galactopyranose + NAD(+)  (intracellular)
   Genes: Mesci_1685 or Mesci_4416

9. 5-Dehydro-4-deoxy-D-glucarate tartronate-semialdehyde-lyase (MNXR2674_i), EC 4.1.2.20
   pyruvate + 2-hydroxy-3-oxopropanoate ⇌ 5-dehydro-4-deoxy-D-glucarate(2-)  (intracellular)
   Genes: Mesci_6405 or MetaCyc_GHQ5_2622_MONOMER

10. galactarate hydro-lyase (5-dehydro-4-deoxy-D-glucarate-forming) (MNXR2498_i), EC 4.2.1.42
   H2O + 5-dehydro-4-deoxy-D-glucarate(2-) ⇌ D-galactarate  (intracellular)
   Genes: MetaCyc_GHQ5_300_MONOMER or MetaCyc_GHQ5_1711_MONOMER

11. L-Gulono-1,4-lactone lactonohydrolase (MNXR5652_i), EC 3.1.1.17, 3.1.1.25
   H2O + L-gulono-1,4-lactone ⇌ H(+) + L-gulonate  (intracellular)
   Genes: Mesci_0975 or Mesci_1066 or MetaCyc_GHQ5_982_MONOMER or MetaCyc_GHQ5_1073_MONOMER